# Cardiolipin Biosynthesis CL(i-15:0/22:0/24:0/24:0) (SMP0339837)

Organism: Mus musculus
Category: Metabolite Pathway / Metabolic

## Summary
Cardiolipin (CL) is an important component of the inner mitochondrial membrane where it constitutes about 20% of the total lipid composition. It is essential for the optimal function of numerous enzymes that are involved in mitochondrial energy metabolism (Wikipedia). Cardiolipin biosynthesis occurs mainly in the mitochondria, but there also exists an alternative synthesis route for CDP-diacylglycerol that takes place in the endoplasmic reticulum. This second route may supplement this pathway. All membrane-localized enzymes are coloured dark green in the image. First, dihydroxyacetone phosphate (or glycerone phosphate) from glycolysis is used by the cytosolic enzyme glycerol-3-phosphate dehydrogenase [NAD(+)] to synthesize sn-glycerol 3-phosphate. Second, the mitochondrial outer membrane enzyme glycerol-3-phosphate acyltransferase esterifies an acyl-group to the sn-1 position of sn-glycerol 3-phosphate to form 1-acyl-sn-glycerol 3-phosphate (lysophosphatidic acid or LPA). Third, the enzyme 1-acyl-sn-glycerol-3-phosphate acyltransferase converts LPA into phosphatidic acid (PA or 1,2-diacyl-sn-glycerol 3-phosphate) by esterifying an acyl-group to the sn-2 position of the glycerol backbone. PA is then transferred to the inner mitochondrial membrane to continue cardiolipin synthesis. Fourth, magnesium-dependent phosphatidate cytidylyltransferase catalyzes the conversion of PA into CDP-diacylglycerol. Fifth, CDP-diacylglycerol--glycerol-3-phosphate 3-phosphatidyltransferase synthesizes phosphatidylglycerophosphate (PGP). Sixth, phosphatidylglycerophosphatase and protein-tyrosine phosphatase dephosphorylates PGP to form phosphatidylglycerol (PG). Last, cardiolipin synthase catalyzes the synthesis of cardiolipin by transferring a phosphatidyl group from a second CDP-diacylglycerol to PG. It requires a divalent metal cation cofactor.

## References
PMID 3027100, PMID 3755721, PMID 3015943, PMID 1721057, PMID 16682971, PMID 16141072